arsenate detoxification I in an organism or community that the file does not name
Subsystem of Caccosoma_faecigallinarum_corn_gapFilled_adapted (ParkinsonLab/Chicken_microbiome), a genome-scale metabolic model of an organism or community that the file does not name. It holds 3 reactions and 40 genes.

1. ATP phosphohydrolase (protein-secreting), EC 7.6.2.2, 3.6.3.44
   H2O + ATP => ADP + Phosphate + H+  (cytosol)
   Genes: (k141_132_3515_5284 or k141_134_6224_5421 or k141_162_16207_15494 or k141_199_5988_7712 or k141_202_6340_8151 or k141_208_12600_11887 or k141_213_19413_17674 or k141_213_21146_19425 or k141_214_734_2221 or k141_214_3105_4895 or k141_217_15070_14303 or k141_218_7628_9055 or k141_218_45076_46629 or k141_94_1377_2699) and (k141_141_807_2654 or k141_188_12712_11009 or k141_199_7780_9540 or k141_206_8292_9827 or k141_218_116250_118016 or k141_218_118235_119749) and k141_145_2397_3824 and k141_145_4782_6137 and (k141_153_7100_5985 or k141_206_27207_27953 or k141_218_6400_7536) and k141_178_9193_10563 and k141_198_3295_485 and k141_199_19614_20705
   KEGG R00086; MetaNetX MNXR96131

2. phosphate-transporting ATPase, EC 3.6.3.27, 3.A.1.7.-, 7.3.2.1
   H2O [cytosol] + ATP [cytosol] + Phosphate [extracellular space] => ADP [cytosol] + 2 Phosphate [cytosol] + H+ [cytosol]
   Genes: ((k141_132_3515_5284 or k141_134_6224_5421 or k141_141_870_2648 or k141_162_16207_15494 or k141_188_12712_11009 or k141_199_5988_7712 or k141_199_7738_9534 or k141_206_8358_9821 or k141_213_19311_17692 or k141_213_21158_19431 or k141_214_734_2221 or k141_214_3105_4895 or k141_218_118145_119731 or k141_218_116250_118016 or k141_218_45076_46629 or k141_94_1377_2699) and k141_206_27207_27953) or k141_199_19605_20597 or k141_216_42723_43745 or k141_218_6400_7536
   MetaNetX MNXR102870

3. ATP phosphohydrolase (ferric-ion-transporting), EC 3.6.3.30, 7.2.2.e
   H2O [cytosol] + ATP [cytosol] + fe3 [extracellular space] => ADP [cytosol] + Phosphate [cytosol] + H+ [cytosol] + fe3 [cytosol]
   Genes: ((k141_153_7100_5985 or k141_162_16207_15494 or k141_217_15070_14303 or k141_218_6400_7536 or k141_218_7628_9055) and k141_199_19614_20705) or k141_199_16389_18206 or k141_213_19506_17695 or k141_214_500_2233 or k141_216_49514_51376
   MetaNetX MNXR99525